Alanine, aspartate and glutamate metabolism in Lachnospiraceae bacterium 3_1_46FAA
Subsystem of 665950.0 (lanl/friendlyNets), a genome-scale metabolic model of Lachnospiraceae bacterium 3_1_46FAA. It holds 11 reactions and 25 genes.
The model file names no subsystems; reactions are grouped by the subsystem or pathway that their identifiers have in BiGG, VMH, KEGG or MetaCyc, so a group may be only a fragment of its pathway.

- ATP + NH3 + L-Aspartate => PPi + AMP + 2 H+ + L-Asparagine in the cytosol. L-Aspartate:ammonia ligase (AMP-forming) (EC 6.3.1.1, 6.3.5.4), encoded by EGG87924.1.
- H2O + 2 ATP + CO2 + NH3 => Carbamoylphosphate + 2 ADP + Phosphate + 3 H+ in the cytosol. Carbon-dioxide:ammonia ligase (ADP-forming,carbamate-phosphorylating) (EC 6.3.4.16, 6.3.4.16-), encoded by EGG88461.1.
- Citrulline + ATP + L-Aspartate => PPi + AMP + 2 H+ + L-Argininosuccinate in the cytosol. L-Citrulline:L-aspartate ligase (AMP-forming) (EC 6.3.4.5), encoded by EGG89219.1 or EGG88503.1.
- L-Argininosuccinate <=> L-Arginine + Fumarate in the cytosol. 2-(Nomega-L-arginino)succinate arginine-lyase (fumarate-forming) (EC 4.3.2.1), encoded by EGG81029.1.
- L-Glutamine + H2O + ATP + L-Aspartate => L-Asparagine + PPi + AMP + L-Glutamate + 2 H+ in the cytosol. L-aspartate:L-glutamine amido-ligase (AMP-forming) (EC 6.3.5.4), encoded by EGG85765.1 or EGG82723.1 or EGG88462.1 or EGG82066.1.
- L-Glutamine + D-fructose-6-phosphate <=> L-Glutamate + D-Glucosamine phosphate in the cytosol. L-glutamine:D-fructose-6-phosphate isomerase (deaminating) (EC 2.6.1.16), encoded by EGG87346.1.
- ATP + NH3 + L-Glutamate => ADP + Phosphate + L-Glutamine + H+ in the cytosol. L-Glutamate:ammonia ligase (ADP-forming) (EC 6.3.1.2), encoded by EGG88464.1 or EGG83852.1 or EGG88468.1.
- H2O + L-Glutamine => NH3 + L-Glutamate in the cytosol. L-Glutamine amidohydrolase (EC 3.5.1.2, 3.5.1.38, 6.3.5.4), encoded by EGG88458.1 or EGG82647.1 or EGG88459.1 or EGG87356.1.
- H2O + NADP + L-Glutamate <=> NADPH + NH3 + 2-Oxoglutarate + H+ in the cytosol. L-Glutamate:NADP+ oxidoreductase (deaminating) (EC 1.4.1.3, 1.4.1.4), encoded by EGG82149.1 or EGG88466.1 or EGG85784.1.
- 2-Oxoglutarate + L-Aspartate <=> L-Glutamate + Oxaloacetate in the cytosol. L-Aspartate:2-oxoglutarate aminotransferase (EC 2.6.1.1), encoded by EGG89100.1 or EGG79655.1 or EGG84487.1 or EGG89100.1 or EGG79446.1 or EGG86775.1.
- NADP + 2 L-Glutamate <=> NADPH + 2-Oxoglutarate + L-Glutamine + H+ in the cytosol. L-Glutamate:NADP+ oxidoreductase (transaminating) (EC 1.4.1.13), encoded by EGG82149.1 or EGG88466.1.